iETEC_1333 (pascalaldo/bigg_models_data): Membrane Lipid Metabolism
Organism: an organism or community that the file does not name
49 reactions and 15 genes.
The model file names no subsystems; reactions are grouped by the subsystem or pathway that their identifiers have in BiGG, VMH, KEGG or MetaCyc, so a group may be only a fragment of its pathway.

1. acyl-CoA dehydrogenase (butanoyl-CoA) (ACOAD1f), EC 1.3.3.6, 1.3.8.1, 1.3.8.7
   Butanoyl-CoA + FAD <=> Crotonoyl-CoA + FADH2  (cytosol)
   Genes: ETEC_0246

2. 3-hydroxyacyl-CoA dehydratase (3-hydroxybutanoyl-CoA) (ECOAH1), EC 4.2.1.150, 4.2.1.17, 4.2.1.55
   (S)-3-Hydroxybutanoyl-CoA <=> Crotonoyl-CoA + H2O  (cytosol)
   Genes: ETEC_4121 or ETEC_2476

3. acyl-CoA dehydrogenase (hexanoyl-CoA) (ACOAD2f), EC 1.3.99.3
   FAD + Hexanoyl-CoA (n-C6:0CoA) <=> FADH2 + trans-Hex-2-enoyl-CoA  (cytosol)
   Genes: ETEC_0246

4. 3-hydroxyacyl-CoA dehydratase (3-hydroxyhexanoyl-CoA) (ECOAH2), EC 4.2.1.17, 4.2.1.74
   (S)-3-Hydroxyhexanoyl-CoA <=> H2O + trans-Hex-2-enoyl-CoA  (cytosol)
   Genes: ETEC_4121 or ETEC_2476

5. acyl-CoA dehydrogenase (octanoyl-CoA) (ACOAD3f), EC 1.3.3.6, 1.3.8.7, 1.3.8.8
   FAD + Octanoyl-CoA (n-C8:0CoA) <=> FADH2 + trans-Oct-2-enoyl-CoA  (cytosol)
   Genes: ETEC_0246

6. 3-hydroxyacyl-CoA dehydratase (3-hydroxyoctanoyl-CoA) (ECOAH3), EC 4.2.1.17, 4.2.1.74
   (S)-3-Hydroxyoctanoyl-CoA <=> H2O + trans-Oct-2-enoyl-CoA  (cytosol)
   Genes: ETEC_4121 or ETEC_2476

7. acyl-CoA dehydrogenase (decanoyl-CoA) (ACOAD4f), EC 1.3.99.3
   Decanoyl-CoA (n-C10:0CoA) + FAD <=> trans-Dec-2-enoyl-CoA + FADH2  (cytosol)
   Genes: ETEC_0246

8. 3-hydroxyacyl-CoA dehydratase (3-hydroxydecanoyl-CoA) (ECOAH4), EC 4.2.1.17, 4.2.1.74
   (S)-3-Hydroxydecanoyl-CoA <=> trans-Dec-2-enoyl-CoA + H2O  (cytosol)
   Genes: ETEC_4121 or ETEC_2476

9. acyl-CoA dehydrogenase (dodecanoyl-CoA) (ACOAD5f), EC 1.3.3.6, 1.3.8.7, 1.3.8.8
   Dodecanoyl-CoA (n-C12:0CoA) + FAD <=> trans-Dodec-2-enoyl-CoA + FADH2  (cytosol)
   Genes: ETEC_0246

10. 3-hydroxyacyl-CoA dehydratase (3-hydroxydodecanoyl-CoA) (ECOAH5), EC 4.2.1.17, 4.2.1.74
   (S)-3-Hydroxydodecanoyl-CoA <=> trans-Dodec-2-enoyl-CoA + H2O  (cytosol)
   Genes: ETEC_4121 or ETEC_2476

11. acyl-CoA dehydrogenase (tetradecanoyl-CoA) (ACOAD6f), EC 1.3.3.6, 1.3.8.7, 1.3.8.8
   FAD + Tetradecanoyl-CoA (n-C14:0CoA) <=> FADH2 + trans-Tetradec-2-enoyl-CoA  (cytosol)
   Genes: ETEC_0246

12. 3-cis-2-trans-enoyl-CoA isomerase (CTECOAI6), EC 5.3.3.8
   Tetradecenoyl-CoA (n-C14:1CoA) <=> trans-Tetradec-2-enoyl-CoA  (cytosol)
   Genes: ETEC_4121

13. 3-hydroxyacyl-CoA dehydratase (3-hydroxytetradecanoyl-CoA) (ECOAH6), EC 4.2.1.17, 4.2.1.74
   (S)-3-Hydroxytetradecanoyl-CoA <=> H2O + trans-Tetradec-2-enoyl-CoA  (cytosol)
   Genes: ETEC_4121 or ETEC_2476

14. acyl-CoA dehydrogenase (octadecanoyl-CoA) (ACOAD8f)
   FAD + Stearoyl-CoA (n-C18:0CoA) <=> FADH2 + trans-Octadec-2-enoyl-CoA  (cytosol)
   Genes: ETEC_0246

15. 3-cis-2-trans-enoyl-CoA isomerase (CTECOAI8), EC 5.3.3.8
   Octadecenoyl-CoA (n-C18:1CoA) <=> trans-Octadec-2-enoyl-CoA  (cytosol)
   Genes: ETEC_4121

16. 3-hydroxyacyl-CoA dehydratase (3-hydroxyoctadecanoyl-CoA) (ECOAH8), EC 4.2.1.134, 4.2.1.17
   (S)-3-Hydroxyoctadecanoyl-CoA <=> H2O + trans-Octadec-2-enoyl-CoA  (cytosol)
   Genes: ETEC_4121 or ETEC_2476

17. 3-cis-2-trans-enoyl-CoA isomerase (CTECOAI7), EC 5.3.3.8
   Hexadecenoyl-CoA (n-C16:1CoA) <=> trans-Hexadec-2-enoyl-CoA  (cytosol)
   Genes: ETEC_4121

18. acyl-CoA dehydrogenase (hexadecanoyl-CoA) (ACOAD7f), EC 1.3.3.6, 1.3.8.7, 1.3.8.8
   FAD + Palmitoyl-CoA (n-C16:0CoA) <=> FADH2 + trans-Hexadec-2-enoyl-CoA  (cytosol)
   Genes: ETEC_0246

19. 3-hydroxyacyl-CoA dehydratase (3-hydroxyhexadecanoyl-CoA) (ECOAH7), EC 4.2.1.17, 4.2.1.74
   (S)-3-Hydroxyhexadecanoyl-CoA <=> H2O + trans-Hexadec-2-enoyl-CoA  (cytosol)
   Genes: ETEC_4121 or ETEC_2476

20. acetyl-CoA C-acetyltransferase (ACACT1r), EC 2.3.1.9
   2 Acetyl-CoA <=> Acetoacetyl-CoA + CoA  (cytosol)
   Genes: ETEC_2358 or ETEC_2477 or ETEC_4120

21. 3-hydroxyacyl-CoA dehydrogenase (acetoacetyl-CoA) (HACD1), EC 1.1.1.35
   Acetoacetyl-CoA + H+ + NADH <=> (S)-3-Hydroxybutanoyl-CoA + NAD+  (cytosol)
   Genes: ETEC_4121 or ETEC_2476

22. 3 hydroxyacyl CoA dehydrogenase acetoacetyl CoA (HACD1i), EC 1.1.1.35
   (S)-3-Hydroxybutanoyl-CoA + NAD+ => Acetoacetyl-CoA + H+ + NADH  (cytosol)
   Genes: ETEC_4121 or ETEC_2476

23. acetyl-CoA C-acyltransferase (butanoyl-CoA) (r) (ACACT2r), EC 2.3.1.16, 2.3.1.9
   Acetyl-CoA + Butanoyl-CoA <=> 3-Oxohexanoyl-CoA + CoA  (cytosol)
   Genes: ETEC_2477 or ETEC_4120

24. 3-hydroxyacyl-CoA dehydrogenase (3-oxohexanoyl-CoA) (HACD2), EC 1.1.1.211, 1.1.1.35
   3-Oxohexanoyl-CoA + H+ + NADH <=> (S)-3-Hydroxyhexanoyl-CoA + NAD+  (cytosol)
   Genes: ETEC_4121 or ETEC_2476

25. 3 hydroxyacyl CoA dehydrogenase 3 oxohexanoyl CoA (HACD2i), EC 1.1.1.211, 1.1.1.35
   (S)-3-Hydroxyhexanoyl-CoA + NAD+ => 3-Oxohexanoyl-CoA + H+ + NADH  (cytosol)
   Genes: ETEC_4121 or ETEC_2476

26. acetyl-CoA C-acyltransferase (hexanoyl-CoA) (r) (ACACT3r), EC 2.3.1.9
   Acetyl-CoA + Hexanoyl-CoA (n-C6:0CoA) <=> 3-Oxooctanoyl-CoA + CoA  (cytosol)
   Genes: ETEC_2477 or ETEC_4120

27. 3-hydroxyacyl-CoA dehydrogenase (3-oxooctanoyl-CoA) (HACD3), EC 1.1.1.211, 1.1.1.35
   3-Oxooctanoyl-CoA + H+ + NADH <=> (S)-3-Hydroxyoctanoyl-CoA + NAD+  (cytosol)
   Genes: ETEC_4121 or ETEC_2476

28. 3 hydroxyacyl CoA dehydrogenase 3 oxooctanoyl CoA (HACD3i), EC 1.1.1.211, 1.1.1.35
   (S)-3-Hydroxyoctanoyl-CoA + NAD+ => 3-Oxooctanoyl-CoA + H+ + NADH  (cytosol)
   Genes: ETEC_2476 or ETEC_4121

29. acetyl-CoA C-acyltransferase (octanoyl-CoA) (r) (ACACT4r), EC 2.3.1.16, 2.3.1.9
   Acetyl-CoA + Octanoyl-CoA (n-C8:0CoA) <=> 3-Oxodecanoyl-CoA + CoA  (cytosol)
   Genes: ETEC_2477 or ETEC_4120

30. 3-hydroxyacyl-CoA dehydrogenase (3-oxodecanoyl-CoA) (HACD4), EC 1.1.1.211, 1.1.1.35
   3-Oxodecanoyl-CoA + H+ + NADH <=> (S)-3-Hydroxydecanoyl-CoA + NAD+  (cytosol)
   Genes: ETEC_4121 or ETEC_2476

31. 3 hydroxyacyl CoA dehydrogenase 3 oxodecanoyl CoA (HACD4i), EC 1.1.1.211, 1.1.1.35
   (S)-3-Hydroxydecanoyl-CoA + NAD+ => 3-Oxodecanoyl-CoA + H+ + NADH  (cytosol)
   Genes: ETEC_4121 or ETEC_2476

32. acetyl-CoA C-acyltransferase (decanoyl-CoA) (r) (ACACT5r), EC 2.3.1.9
   Acetyl-CoA + Decanoyl-CoA (n-C10:0CoA) <=> 3-Oxododecanoyl-CoA + CoA  (cytosol)
   Genes: ETEC_2477 or ETEC_4120

33. 3-hydroxyacyl-CoA dehydrogenase (3-oxododecanoyl-CoA) (HACD5), EC 1.1.1.211, 1.1.1.35
   3-Oxododecanoyl-CoA + H+ + NADH <=> (S)-3-Hydroxydodecanoyl-CoA + NAD+  (cytosol)
   Genes: ETEC_4121 or ETEC_2476

34. 3 hydroxyacyl CoA dehydrogenase 3 oxododecanoyl CoA (HACD5i), EC 1.1.1.211, 1.1.1.35
   (S)-3-Hydroxydodecanoyl-CoA + NAD+ => 3-Oxododecanoyl-CoA + H+ + NADH  (cytosol)
   Genes: ETEC_4121 or ETEC_2476

35. acetyl-CoA C-acyltransferase (dodecanoyl-CoA) (r) (ACACT6r), EC 2.3.1.16, 2.3.1.9
   Acetyl-CoA + Dodecanoyl-CoA (n-C12:0CoA) <=> 3-Oxotetradecanoyl-CoA + CoA  (cytosol)
   Genes: ETEC_2477 or ETEC_4120

36. 3-hydroxyacyl-CoA dehydrogenase (3-oxotetradecanoyl-CoA) (HACD6), EC 1.1.1.211, 1.1.1.35
   3-Oxotetradecanoyl-CoA + H+ + NADH <=> (S)-3-Hydroxytetradecanoyl-CoA + NAD+  (cytosol)
   Genes: ETEC_4121 or ETEC_2476

37. 3 hydroxyacyl CoA dehydrogenase 3 oxotetradecanoyl CoA (HACD6i), EC 1.1.1.211, 1.1.1.35
   (S)-3-Hydroxytetradecanoyl-CoA + NAD+ => 3-Oxotetradecanoyl-CoA + H+ + NADH  (cytosol)
   Genes: ETEC_4121 or ETEC_2476

38. acetyl-CoA C-acyltransferase (tetradecanoyl-CoA) (r) (ACACT7r), EC 2.3.1.155, 2.3.1.16, 2.3.1.9
   Acetyl-CoA + Tetradecanoyl-CoA (n-C14:0CoA) <=> 3-Oxohexadecanoyl-CoA + CoA  (cytosol)
   Genes: ETEC_2477 or ETEC_4120

39. 3-hydroxyacyl-CoA dehydrogenase (3-oxohexadecanoyl-CoA) (HACD7), EC 1.1.1.211, 1.1.1.35
   3-Oxohexadecanoyl-CoA + H+ + NADH <=> (S)-3-Hydroxyhexadecanoyl-CoA + NAD+  (cytosol)
   Genes: ETEC_4121 or ETEC_2476

40. 3 hydroxyacyl CoA dehydrogenase 3 oxohexadecanoyl CoA (HACD7i), EC 1.1.1.211, 1.1.1.35
   (S)-3-Hydroxyhexadecanoyl-CoA + NAD+ => 3-Oxohexadecanoyl-CoA + H+ + NADH  (cytosol)
   Genes: ETEC_4121 or ETEC_2476

41. acetyl-CoA acyltransferase (hexadecanoyl-CoA), (r) (ACACT8r)
   3-Oxooctadecanoyl-CoA + CoA <=> Acetyl-CoA + Palmitoyl-CoA (n-C16:0CoA)  (cytosol)
   Genes: ETEC_2477 or ETEC_4120

42. acetyl-CoA carboxylase (ACCOAC), EC 6.4.1.2
   Acetyl-CoA + ATP + Bicarbonate => ADP + H+ + Malonyl-CoA + Phosphate  (cytosol)
   Genes: ETEC_0180 and ETEC_2452 and ETEC_3514 and ETEC_3515

43. Malonyl-CoA-ACP transacylase (MCOATA), EC 2.3.1.-, 2.3.1.0, 2.3.1.39
   acyl carrier protein + Malonyl-CoA <=> CoA + Malonyl-[acyl-carrier protein]  (cytosol)
   Genes: ETEC_1159 and ETEC_1157

44. beta-ketoacyl-ACP synthase (KAS14), EC 2.3.1.-, 2.3.1.179, 2.3.1.180
   Acetyl-ACP + H+ + Malonyl-[acyl-carrier protein] => acyl carrier protein + Acetoacetyl-ACP + CO2  (cytosol)
   Genes: ETEC_2459 or ETEC_1160

45. Acetyl-CoA ACP transacylase (ACOATA), EC 2.3.1.-, 2.3.1.179, 2.3.1.180
   acyl carrier protein + Acetyl-CoA <=> Acetyl-ACP + CoA  (cytosol)
   Genes: ETEC_1159 and ETEC_1156

46. beta-ketoacyl-ACP synthase (2) (KAS15), EC 2.3.1.180
   Acetyl-CoA + H+ + Malonyl-[acyl-carrier protein] => Acetoacetyl-ACP + CO2 + CoA  (cytosol)
   Genes: ETEC_1156

47. Malonyl-ACP decarboxylase (MACPD), EC 2.3.1, 4.1.1.87
   H+ + Malonyl-[acyl-carrier protein] => Acetyl-ACP + CO2  (cytosol)
   Genes: ETEC_2459

48. 3-hydroxyacyl-CoA dehydrogenase (3-oxooctadecanoyl-CoA), peroxisomal (HACD8), EC 1.1.1.35
   3-Oxooctadecanoyl-CoA + H+ + NADH <=> (S)-3-Hydroxyoctadecanoyl-CoA + NAD+  (cytosol)
   Genes: ETEC_4121 or ETEC_2476

49. 3 hydroxyacyl CoA dehydrogenase 3 oxooctadecanoyl CoA (HACD8i), EC 1.1.1.35
   (S)-3-Hydroxyoctadecanoyl-CoA + NAD+ => 3-Oxooctadecanoyl-CoA + H+ + NADH  (cytosol)
   Genes: ETEC_4121 or ETEC_2476

Genes: ETEC_2358, ETEC_2477, ETEC_4120, ETEC_0180, ETEC_2452, ETEC_3514, ETEC_3515, ETEC_0246, ETEC_1159, ETEC_1156, ETEC_4121, ETEC_2476, ETEC_2459, ETEC_1160, ETEC_1157